Nucleotide metabolism - Pengzhenrongella phosphoraccumulans
KEGG pathway pphp01232
Organism: Pengzhenrongella phosphoraccumulans (Prokaryotes > Bacteria > Actinomycetota > Pengzhenrongella)
Projected from a reference pathway through KEGG orthologs, so not all of it need apply to this organism.
Class: Pathway map

Deoxyribonucleotide biosynthesis, ADP/GDP/CDP/UDP => dATP/dGTP/dCTP/dUTP (module M00053, complete in this genome)
1. ADP => dADP. dADP + Thioredoxin disulfide + H2O <=> Thioredoxin + ADP (R02017, EC 1.17.4.1). Catalysed by ribonucleoside-diphosphate reductase alpha chain: nrdE (VTA80_10085), VTA80_20550; ribonucleoside-diphosphate reductase beta chain: nrdF (VTA80_10090).
2. dADP <=> dATP. ATP + dADP <=> ADP + dATP (R01137, EC 2.7.4.6). Catalysed by nucleoside-diphosphate kinase: ndk (VTA80_17145).
3. New starting compound: GDP => dGDP. dGDP + Thioredoxin disulfide + H2O <=> GDP + Thioredoxin (R02019, EC 1.17.4.1). Catalysed by ribonucleoside-diphosphate reductase alpha chain: nrdE, VTA80_20550; ribonucleoside-diphosphate reductase beta chain: nrdF.
4. dGDP <=> dGTP. ATP + dGDP <=> ADP + dGTP (R01857, EC 2.7.4.6). Catalysed by nucleoside-diphosphate kinase: ndk.
5. New starting compound: CDP => dCDP. dCDP + Thioredoxin disulfide + H2O <=> Thioredoxin + CDP (R02024, EC 1.17.4.1). Catalysed by ribonucleoside-diphosphate reductase alpha chain: nrdE, VTA80_20550; ribonucleoside-diphosphate reductase beta chain: nrdF.
6. dCDP <=> dCTP. ATP + dCDP <=> ADP + dCTP (R02326, EC 2.7.4.6). Catalysed by nucleoside-diphosphate kinase: ndk.
7. New starting compound: UDP <=> dUDP. dUDP + Thioredoxin disulfide + H2O <=> Thioredoxin + UDP (R02018, EC 1.17.4.1). Catalysed by ribonucleoside-diphosphate reductase alpha chain: nrdE, VTA80_20550; ribonucleoside-diphosphate reductase beta chain: nrdF.
8. dUDP <=> dUTP. ATP + dUDP <=> ADP + dUTP (R02331, EC 2.7.4.6). Catalysed by nucleoside-diphosphate kinase: ndk.

Pyrimidine deoxyribonucleotide biosynthesis, UDP => dTTP (module M00938, complete in this genome)
1. UDP <=> dUDP. Reaction R02018 (nrdE, VTA80_20550, nrdF), as in step 7 of module M00053.
2. dUDP <=> dUTP. Reaction R02331 (ndk), as in step 8 of module M00053.
3. dUTP => dUMP. dUTP + H2O <=> dUMP + Diphosphate (R02100, EC 3.6.1.23). Catalysed by dUTP diphosphatase: dut (VTA80_02330).
4. dUMP => dTMP. dUMP + 5,10-Methylenetetrahydrofolate <=> Dihydrofolate + dTMP (R02101, EC 2.1.1.45). Catalysed by thymidylate synthase: VTA80_17515.
5. dTMP => dTDP. ATP + dTMP <=> ADP + dTDP (R02094, EC 2.7.4.9). Catalysed by dTMP kinase: tmk (VTA80_07245).
6. dTDP <=> dTTP. ATP + dTDP <=> ADP + dTTP (R02093, EC 2.7.4.6). Catalysed by nucleoside-diphosphate kinase: ndk.

Guanine ribonucleotide biosynthesis, IMP => GDP,GTP (module M00050, complete in this genome)
1. IMP => Xanthosine 5'-phosphate. IMP + NAD+ + H2O <=> Xanthosine 5'-phosphate + NADH + H+ (R01130, EC 1.1.1.205). Catalysed by IMP dehydrogenase: guaB (VTA80_12610), VTA80_12620.
2. Xanthosine 5'-phosphate => GMP. ATP + Xanthosine 5'-phosphate + Ammonia <=> AMP + Diphosphate + GMP (R01230, EC 6.3.5.2). Catalysed by GMP synthase (glutamine-hydrolysing): VTA80_07155, guaA (VTA80_12705). Alternatively: ATP + Xanthosine 5'-phosphate + L-Glutamine + H2O <=> AMP + Diphosphate + GMP + L-Glutamate (R01231, EC 6.3.5.2). Catalysed by GMP synthase (glutamine-hydrolysing): VTA80_07155, guaA.
3. GMP <=> GDP. ATP + GMP <=> ADP + GDP (R00332, EC 2.7.4.8). Catalysed by guanylate kinase: gmk (VTA80_21005).
4. GDP <=> GTP. ATP + GDP <=> ADP + GTP (R00330, EC 2.7.4.6). Catalysed by nucleoside-diphosphate kinase: ndk.

Pyrimidine ribonucleotide biosynthesis, UMP => UDP/UTP,CDP/CTP (module M00052, complete in this genome)
1. UMP <=> UDP. ATP + UMP <=> ADP + UDP (R00158, EC 2.7.4.22). Catalysed by uridylate kinase: pyrH (VTA80_17265).
2. UDP <=> UTP. ATP + UDP <=> ADP + UTP (R00156, EC 2.7.4.6). Catalysed by nucleoside-diphosphate kinase: ndk.
3. UTP => CTP. ATP + UTP + Ammonia <=> ADP + Orthophosphate + CTP (R00571, EC 6.3.4.2). Catalysed by CTP synthase: VTA80_18185. Alternatively: ATP + UTP + L-Glutamine + H2O <=> ADP + Orthophosphate + CTP + L-Glutamate (R00573, EC 6.3.4.2). Catalysed by CTP synthase: VTA80_18185.
4. CTP <=> CDP. ATP + CDP <=> ADP + CTP (R00570, EC 2.7.4.6). Catalysed by nucleoside-diphosphate kinase: ndk.

Adenine ribonucleotide biosynthesis, IMP => ADP,ATP (module M00049, complete in this genome)
1. IMP => N6-(1,2-Dicarboxyethyl)-AMP. GTP + IMP + L-Aspartate <=> GDP + Orthophosphate + N6-(1,2-Dicarboxyethyl)-AMP (R01135, EC 6.3.4.4). Catalysed by adenylosuccinate synthase: VTA80_07930.
2. N6-(1,2-Dicarboxyethyl)-AMP => AMP. N6-(1,2-Dicarboxyethyl)-AMP <=> Fumarate + AMP (R01083, EC 4.3.2.2). Catalysed by adenylosuccinate lyase: purB (VTA80_09495).
3. AMP <=> ADP. ATP + AMP <=> 2 ADP (R00127, EC 2.7.4.3). Catalysed by adenylate kinase: VTA80_12430.
4. ADP <=> ATP. ATP + NDP <=> ADP + Nucleoside triphosphate (R00331, EC 2.7.4.6). Catalysed by nucleoside-diphosphate kinase: ndk.

Adenine ribonucleotide degradation, AMP => Urate (module M00958, partly present)
1. AMP => IMP. Reaction R00181. No gene is listed for this step.
2. IMP => Inosine. IMP + H2O <=> Inosine + Orthophosphate (R01126, EC 3.1.3.5). Catalysed by 5'-nucleotidase: VTA80_03695; 5'-nucleotidase: VTA80_07960; 5'/3'-nucleotidase: VTA80_07645.
3. From the substrate of step 1: AMP => Adenosine. AMP + H2O <=> Adenosine + Orthophosphate (R00183, EC 3.1.3.5). Catalysed by 5'-nucleotidase: VTA80_03695; 5'-nucleotidase: VTA80_07960; 5'/3'-nucleotidase: VTA80_07645.
4. Adenosine => Inosine. Adenosine + H2O <=> Inosine + Ammonia (R01560, EC 3.5.4.4). Catalysed by adenosine deaminase: VTA80_04915, VTA80_12215; purine-nucleoside/S-methyl-5'-thioadenosine phosphorylase / adenosine deaminase: VTA80_17855.
5. Inosine <=> Hypoxanthine. Inosine + Orthophosphate <=> Hypoxanthine + alpha-D-Ribose 1-phosphate (R01863, EC 2.4.2.1). Catalysed by purine-nucleoside phosphorylase: VTA80_04905; purine-nucleoside phosphorylase: VTA80_08370; purine-nucleoside/S-methyl-5'-thioadenosine phosphorylase / adenosine deaminase: VTA80_17855.
6. Hypoxanthine => Xanthine. Reaction R01768 or R01769. No gene is listed for this step.
7. Xanthine => Urate. Reaction R02103 or R02107. No gene is listed for this step.

Guanine ribonucleotide degradation, GMP => Urate (module M00959, partly present)
1. GMP => Guanosine. GMP + H2O <=> Guanosine + Orthophosphate (R01227, EC 3.1.3.5). Catalysed by 5'-nucleotidase: VTA80_03695; 5'-nucleotidase: VTA80_07960; 5'/3'-nucleotidase: VTA80_07645.
2. Guanosine <=> Guanine. Guanosine + Orthophosphate <=> Guanine + alpha-D-Ribose 1-phosphate (R02147, EC 2.4.2.1). Catalysed by purine-nucleoside phosphorylase: VTA80_04905; purine-nucleoside phosphorylase: VTA80_08370; purine-nucleoside/S-methyl-5'-thioadenosine phosphorylase / adenosine deaminase: VTA80_17855.
3. Guanine => Xanthine. Reaction R01676. No gene is listed for this step.
4. Xanthine => Urate. Reaction R02103 or R02107. No gene is listed for this step.

Further reactions
- Adenine <=> AMP. AMP + Diphosphate <=> Adenine + 5-Phospho-alpha-D-ribose 1-diphosphate (R00190, EC 2.4.2.7). Catalysed by adenine phosphoribosyltransferase: VTA80_16815, VTA80_20000.
- Hypoxanthine => IMP. IMP + Diphosphate <=> Hypoxanthine + 5-Phospho-alpha-D-ribose 1-diphosphate (R01132, EC 2.4.2.8). Catalysed by hypoxanthine phosphoribosyltransferase: hpt (VTA80_06905).
- GMP => IMP. IMP + Ammonia + NADP+ <=> GMP + NADPH + H+ (R01134, EC 1.7.1.7). Catalysed by GMP reductase: VTA80_02245.
- dGTP => Deoxyguanosine. dGTP + H2O <=> Deoxyguanosine + Triphosphate (R01856, EC 3.1.5.1). Catalysed by dGTPase: VTA80_03420.
- dGMP => Deoxyguanosine. dGMP + H2O <=> Deoxyguanosine + Orthophosphate (R01968, EC 3.1.3.5). Catalysed by 5'-nucleotidase: VTA80_03695; 5'-nucleotidase: VTA80_07960; 5'/3'-nucleotidase: VTA80_07645.
- Deoxyguanosine <=> Guanine. Deoxyguanosine + Orthophosphate <=> Guanine + 2-Deoxy-D-ribose 1-phosphate (R01969, EC 2.4.2.1). Catalysed by purine-nucleoside phosphorylase: VTA80_04905; purine-nucleoside phosphorylase: VTA80_08370.
- Guanine => GMP. GMP + Diphosphate <=> Guanine + 5-Phospho-alpha-D-ribose 1-diphosphate (R01229, EC 2.4.2.8). Catalysed by hypoxanthine phosphoribosyltransferase: hpt.
- dGMP <=> dGDP. ATP + dGMP <=> ADP + dGDP (R02090, EC 2.7.4.8). Catalysed by guanylate kinase: gmk.
- Uracil => UMP. UMP + Diphosphate <=> Uracil + 5-Phospho-alpha-D-ribose 1-diphosphate (R00966, EC 2.4.2.9). Catalysed by uracil phosphoribosyltransferase: upp (VTA80_10145); pyrimidine operon attenuation protein / uracil phosphoribosyltransferase: pyrR (VTA80_21045).
- UMP => Uridine. UMP + H2O <=> Uridine + Orthophosphate (R00963, EC 3.1.3.5). Catalysed by 5'-nucleotidase: VTA80_03695; 5'-nucleotidase: VTA80_07960; 5'/3'-nucleotidase: VTA80_07645.
- CMP => Cytidine. CMP + H2O <=> Cytidine + Orthophosphate (R00511, EC 3.1.3.5). Catalysed by 5'-nucleotidase: VTA80_03695; 5'-nucleotidase: VTA80_07960; 5'/3'-nucleotidase: VTA80_07645.
- CMP <=> CDP. ATP + CMP <=> ADP + CDP (R00512, EC 2.7.4.25). Catalysed by CMP/dCMP kinase: cmk (VTA80_00565).
- Cytidine => Uridine. Cytidine + H2O <=> Uridine + Ammonia (R01878, EC 3.5.4.5). Catalysed by cytidine deaminase: VTA80_02800, VTA80_04935.
- dUMP => dUDP. ATP + dUMP <=> ADP + dUDP (R02098, EC 2.7.4.9). Catalysed by dTMP kinase: tmk.
- dUMP => Deoxyuridine. dUMP + H2O <=> Deoxyuridine + Orthophosphate (R02102, EC 3.1.3.5). Catalysed by 5'-nucleotidase: VTA80_03695; 5'-nucleotidase: VTA80_07960; 5'/3'-nucleotidase: VTA80_07645.
- Deoxyuridine => dUMP. ATP + Deoxyuridine <=> ADP + dUMP (R02099, EC 2.7.1.21). Catalysed by thymidine kinase: VTA80_02360.
- dCMP => Deoxycytidine. dCMP + H2O <=> Deoxycytidine + Orthophosphate (R01664, EC 3.1.3.5). Catalysed by 5'-nucleotidase: VTA80_03695; 5'-nucleotidase: VTA80_07960; 5'/3'-nucleotidase: VTA80_07645.
- dCMP <=> dCDP. ATP + dCMP <=> ADP + dCDP (R01665, EC 2.7.4.25). Catalysed by CMP/dCMP kinase: cmk.
- Deoxycytidine => Deoxyuridine. Deoxycytidine + H2O <=> Deoxyuridine + Ammonia (R02485, EC 3.5.4.5). Catalysed by cytidine deaminase: VTA80_02800, VTA80_04935.
- dCTP => dUTP. dCTP + H2O <=> dUTP + Ammonia (R02325, EC 3.5.4.13). Catalysed by dCTP deaminase: dcd (VTA80_09965).
- dTMP => Thymidine. dTMP + H2O <=> Thymidine + Orthophosphate (R01569, EC 3.1.3.5). Catalysed by 5'-nucleotidase: VTA80_03695; 5'-nucleotidase: VTA80_07960; 5'/3'-nucleotidase: VTA80_07645.
- Thymidine => dTMP. ATP + Thymidine <=> ADP + dTMP (R01567, EC 2.7.1.21). Catalysed by thymidine kinase: VTA80_02360.
- Thymidine <=> Thymine. Thymidine + Orthophosphate <=> Thymine + 2-Deoxy-D-ribose 1-phosphate (R01570, EC 2.4.2.4). Catalysed by thymidine phosphorylase: VTA80_04930.
- dTTP => dTMP. dTTP + H2O <=> dTMP + Diphosphate (R11323, EC 3.6.1.-). Catalysed by nucleoside triphosphate pyrophosphatase: VTA80_04870.
- Adenosine <=> Adenine. Adenosine + Orthophosphate <=> Adenine + alpha-D-Ribose 1-phosphate (R01561, EC 2.4.2.1). Catalysed by purine-nucleoside phosphorylase: VTA80_04905; purine-nucleoside phosphorylase: VTA80_08370; purine-nucleoside/S-methyl-5'-thioadenosine phosphorylase / adenosine deaminase: VTA80_17855.
- Xanthine => Xanthosine 5'-phosphate. Xanthosine 5'-phosphate + Diphosphate <=> Xanthine + 5-Phospho-alpha-D-ribose 1-diphosphate (R02142, EC 2.4.2.8). Catalysed by hypoxanthine phosphoribosyltransferase: hpt.
- Xanthosine 5'-phosphate => Xanthosine. Xanthosine 5'-phosphate + H2O <=> Xanthosine + Orthophosphate (R02719, EC 3.1.3.5). Catalysed by 5'-nucleotidase: VTA80_03695; 5'-nucleotidase: VTA80_07960; 5'/3'-nucleotidase: VTA80_07645.
- Xanthosine <=> Xanthine. Xanthosine + Orthophosphate <=> Xanthine + alpha-D-Ribose 1-phosphate (R02297, EC 2.4.2.1). Catalysed by purine-nucleoside phosphorylase: VTA80_04905; purine-nucleoside phosphorylase: VTA80_08370.
- ATP => dATP. ATP + Formate <=> dATP + CO2 + H2O (R11634, EC 1.1.98.6). Catalysed by ribonucleoside-triphosphate reductase (formate): VTA80_20835.
- GTP => dGTP. GTP + Formate <=> dGTP + CO2 + H2O (R11633, EC 1.1.98.6). Catalysed by ribonucleoside-triphosphate reductase (formate): VTA80_20835.
- UTP => UMP. UTP + H2O <=> UMP + Diphosphate (R00662, EC 3.6.1.-). Catalysed by nucleoside triphosphate pyrophosphatase: VTA80_04870.
- UTP => dUTP. UTP + Formate <=> dUTP + CO2 + H2O (R11635, EC 1.1.98.6). Catalysed by ribonucleoside-triphosphate reductase (formate): VTA80_20835.
- CTP => CMP. CTP + H2O <=> CMP + Diphosphate (R00515, EC 3.6.1.-). Catalysed by nucleoside triphosphate pyrophosphatase: VTA80_04870.
- CTP => dCTP. CTP + Formate <=> dCTP + CO2 + H2O (R11636, EC 1.1.98.6). Catalysed by ribonucleoside-triphosphate reductase (formate): VTA80_20835.
- XTP => Xanthosine 5'-phosphate. XTP + H2O <=> Xanthosine 5'-phosphate + Diphosphate (R02720, EC 3.6.1.66). Catalysed by XTP/dITP diphosphohydrolase: rdgB (VTA80_15810).
- dIDP <=> dITP. ATP + dIDP <=> ADP + dITP (R03530, EC 2.7.4.6). Catalysed by nucleoside-diphosphate kinase: ndk.
- dITP => 2'-Deoxyinosine 5'-phosphate. dITP + H2O <=> 2'-Deoxyinosine 5'-phosphate + Diphosphate (R03531, EC 3.6.1.66). Catalysed by XTP/dITP diphosphohydrolase: rdgB.
- 2'-Deoxyinosine 5'-phosphate => Deoxyinosine. 2'-Deoxyinosine 5'-phosphate + H2O <=> Deoxyinosine + Orthophosphate (R12958, EC 3.1.3.5). Catalysed by 5'-nucleotidase: VTA80_03695; 5'-nucleotidase: VTA80_07960; 5'/3'-nucleotidase: VTA80_07645.
- Deoxyinosine <=> Hypoxanthine. Deoxyinosine + Orthophosphate <=> Hypoxanthine + 2-Deoxy-D-ribose 1-phosphate (R02748, EC 2.4.2.1). Catalysed by purine-nucleoside phosphorylase: VTA80_04905; purine-nucleoside phosphorylase: VTA80_08370.
- IDP <=> ITP. ATP + IDP <=> ADP + ITP (R00722, EC 2.7.4.6). Catalysed by nucleoside-diphosphate kinase: ndk.
- dAMP <=> dADP. ATP + dAMP <=> ADP + dADP (R01547, EC 2.7.4.3). Catalysed by adenylate kinase: VTA80_12430.
- dAMP => Deoxyadenosine. dAMP + H2O <=> Deoxyadenosine + Orthophosphate (R02088, EC 3.1.3.5). Catalysed by 5'-nucleotidase: VTA80_03695; 5'-nucleotidase: VTA80_07960; 5'/3'-nucleotidase: VTA80_07645.
- Deoxyadenosine => Deoxyinosine. Deoxyadenosine + H2O <=> Deoxyinosine + Ammonia (R02556, EC 3.5.4.4). Catalysed by adenosine deaminase: VTA80_04915, VTA80_12215.
- Deoxyadenosine <=> Adenine. Deoxyadenosine + Orthophosphate <=> Adenine + 2-Deoxy-D-ribose 1-phosphate (R02557, EC 2.4.2.1). Catalysed by purine-nucleoside phosphorylase: VTA80_04905; purine-nucleoside phosphorylase: VTA80_08370.

Modules complete in this genome
- Adenine ribonucleotide biosynthesis, IMP => ADP,ATP (M00049)
- Guanine ribonucleotide biosynthesis, IMP => GDP,GTP (M00050)
- Pyrimidine ribonucleotide biosynthesis, UMP => UDP/UTP,CDP/CTP (M00052)
- Deoxyribonucleotide biosynthesis, ADP/GDP/CDP/UDP => dATP/dGTP/dCTP/dUTP (M00053)
- Pyrimidine deoxyribonucleotide biosynthesis, UDP => dTTP (M00938)
